One subsystem of AGORA2 Salmonella enterica subsp enterica serovar Agona str 36 H 00, a genome-scale metabolic model of Salmonella enterica subsp enterica serovar Agona str 36 H 00, version 2.01: 3 reactions and 7 genes.

1. 3-Sulfoalanine Carboxy-Lyase, EC 4.1.1.15, 4.1.1.29
   L-cysteate(1-) + proton => Carbon dioxide + Taurine  (cytosol)
   Genes: WP_001278580.1 or WP_000978690.1
   Rhea 25224; KEGG R01682; MetaNetX MNXR101032

2. L-arginine:taurine amidinotransferase
   L-arginine + Taurine <=> Ornithine + Taurocyamine  (cytosol)
   Genes: SA36_RS20385 or WP_000130175.1 or SA36_RS16360 or SA36_RS25185

3. Hypotaurine:NAD+ Oxidoreductase
   Water + Hypotaurine + Nicotinamide adenine dinucleotide <=> proton + Nicotinamide adenine dinucleotide - reduced + Taurine  (cytosol)
   Genes: WP_000160777.1
   MetaNetX MNXR105333

Subsystem: Taurine and hypotaurine metabolism